Citrate cycle (TCA cycle) in Brucella melitensis bv. 1 str. 16M
Subsystem of KBase model GCF_000007125.1, a genome-scale metabolic model of Brucella melitensis bv. 1 str. 16M. It holds 11 reactions and 10 genes.
The model file names no subsystems; reactions are grouped by the subsystem or pathway that their identifiers have in BiGG, VMH, KEGG or MetaCyc, so a group may be only a fragment of its pathway.

reaction | equation | compartment | EC | gene rule | PMID
rxn00248_c0: (S)-malate:NAD+ oxidoreductase | NAD + L-Malate <=> NADH + Oxaloacetate + H+ | cytosol | 1.1.1.299, 1.1.1.37 | mdh | -
rxn00256_c0: acetyl-CoA:oxaloacetate C-acetyltransferase (thioester-hydrolysing) | H2O + Acetyl-CoA + Oxaloacetate => CoA + H+ + Citrate | cytosol | 2.3.3.1, 2.3.3.16, 2.3.3.3 | gltA | -
rxn00974_c0: citrate hydro-lyase (cis-aconitate-forming) | Citrate <=> H2O + cis-Aconitate | cytosol | 4.2.1.3, 4.2.1.4 | acnA | -
rxn01388_c0: isocitrate hydro-lyase (cis-aconitate-forming) | Isocitrate <=> H2O + cis-Aconitate | cytosol | 4.2.1.3 | acnA | -
rxn00285_c0: Succinate:CoA ligase (ADP-forming) | ATP + CoA + Succinate <=> ADP + Phosphate + Succinyl-CoA | cytosol | 6.2.1.5 | sucC and sucD | -
rxn01872_c0: succinyl-CoA:enzyme N6-(dihydrolipoyl)lysine S-succinyltransferase | Succinyl-CoA + Dihydrolipoamide <=> CoA + S-Succinyldihydrolipoamide | cytosol | 2.3.1.61 | odhB | -
rxn02376_c0: 3-Carboxy-1-hydroxypropyl-ThPP:lipoamde | Lipoamide + 3-Carboxy-1-hydroxypropyl-ThPP <=> TPP + S-Succinyldihydrolipoamide | cytosol | 1.2.4.2 | BME_RS00660 | -
rxn00441_c0: 2-Oxoglutarate:Thiamin diphosphate 2-oxidoreductase(decarboxylating | 2-Oxoglutarate + TPP + H+ => CO2 + 3-Carboxy-1-hydroxypropyl-ThPP | cytosol | 1.2.4.2 | BME_RS00660 | -
rxn00799_c0: (S)-malate hydro-lyase (fumarate-forming) | L-Malate <=> H2O + Fumarate | cytosol | 4.2.1.2 | BME_RS05085 or fumC | -
rxn01387_c0: Isocitrate:NADP+ oxidoreductase (decarboxylating) | NADP + Isocitrate <=> NADPH + H+ + Oxalosuccinate | cytosol | 1.1.1.42 | BME_RS03945 | -
rxn00199_c0: oxalosuccinate carboxy-lyase (2-oxoglutarate-forming) | H+ + Oxalosuccinate => CO2 + 2-Oxoglutarate | cytosol | 1.1.1.42, 4.1.1.- | BME_RS03945 | -